ferulate degradation in an organism or community that the file does not name
Subsystem of metaCycRxns (SysBioChalmers/RAVEN), a genome-scale metabolic model of an organism or community that the file does not name. It holds 3 reactions.

1. Ferulate:CoA ligase (AMP-forming), EC 6.2.1.34
   ATP + CoA + Ferulate → AMP + Feruloyl-CoA + PPi

2. trans-feruloyl-CoA hydro-lyase, EC 4.2.1.101
   Feruloyl-CoA + H2O → 4-Hydroxy-3-methoxyphenyl-beta-hydroxypropionyl-CoA

3. 3-hydroxy-3-(4-hydroxy-3-methoxyphenyl)propionyl-CoA:vanillin lyase, EC 4.1.2.41
   4-Hydroxy-3-methoxyphenyl-beta-hydroxypropionyl-CoA → Acetyl-CoA + Vanillin